One subsystem of mitoMAP (inclusive Mouse-GEM GPR patch) (james-os/Metabolic-pipeline), a genome-scale metabolic model of Mus musculus: 7 reactions and 10 genes.

1. r0514 Folate + NADPH + H+ --> Dihydrofolate + NADP+, EC 1.5.1.3
   Folate + NADPH <=> Dihydrofolate + NADP  (mitochondrion)
   Genes: Dhfr or ENSG00000178700

2. r0226 Dihydrofolate + NADPH + H+ --> Tetrahydrofolate + NADP+
   Dihydrofolate + H + NADPH <=> NADP + Tetrahydrofolate  (mitochondrion)
   Genes: Dhfr or ENSG00000178700

3. FTHFLm Tetrahydrofolate + Formate + ATP --> ADP + Orthophosphate + 10-Formyltetrahydrofolate
   ATP + Formate + Tetrahydrofolate <=> 10-Formyltetrahydrofolate + ADP + Orthophosphate  (mitochondrion)
   Genes: ((Mthfd1l or ENSG00000120254) or Mthfd2) or Mthfd2l

4. MTHFCm 5,10-Methenyltetrahydrofolate + H2O --> 10-Formyltetrahydrofolate + H+, EC 1.5.1.15, 3.5.4.9
   H2O + 5,10-Methenyltetrahydrofolate <=> 10-Formyltetrahydrofolate + H  (mitochondrion)
   Genes: (Mthfd2l or Mthfd2 or ENSG00000163738 or ENSG00000065911) or Mthfd1l

5. FTHFDHm mitoMap 10-Formyltetrahydrofolate + NADP+ + H2O --> Tetrahydrofolate + CO2 + NADPH + H+
   10-Formyltetrahydrofolate + H2O + NADP => CO2 + H + NADPH + Tetrahydrofolate  (mitochondrion)
   Genes: Aldh1l2 or ENSG00000136010

6. MTHFDm 5,10-Methylenetetrahydrofolate + NADP+ --> 5,10-Methenyltetrahydrofolate + NADPH, EC 1.5.1.5
   5,10-Methenyltetrahydrofolate + NADPH => 5,10-Methylenetetrahydrofolate + NADP  (mitochondrion)
   Genes: ((Mthfd2l or ENSG00000163738) or Mthfd1l) or Mthfd2

7. MTHFD2m 5,10-Methylenetetrahydrofolate + NAD+ --> 5,10-Methenyltetrahydrofolate + NADH, EC 1.5.1.15
   5,10-Methenyltetrahydrofolate + NADH => 5,10-Methylenetetrahydrofolate + NAD  (mitochondrion)
   Genes: Mthfd2l or Mthfd2 or ENSG00000163738 or ENSG00000065911

Subsystem: Folate mitochondrial